Beta-alanine metabolism in Homo sapiens
Subsystem of Generic genome-scale metabolic model of Homo sapiens (jyryu3161/troppo), a genome-scale metabolic model of Homo sapiens. It holds 9 reactions and 15 genes.

1. HMR_4347, EC 3.5.1.6
   3-ureidopropionate + H+ + H2O => beta-alanine + CO2 + NH3  (cytosol)
   Genes: UPB1
   Evidence: PMID 10542323, 15638804, 3678231

2. HMR_4425, EC 6.3.2.11
   ATP + beta-alanine + histidine => AMP + carnosine + H+ + PPi  (cytosol)
   Genes: CARNS1
   Evidence: PMID 448355, 487087

3. HMR_4427, EC 3.4.13.3, 3.4.13.20
   carnosine + H2O => beta-alanine + histidine  (cytosol)
   Genes: CNDP2 or CNDP1
   Evidence: PMID 2334521, 4026801

4. HMR_4689
   4-aminobutanal + H2O + NAD+ => 4-aminobutyrate + 2 H+ + NADH  (cytosol)
   Genes: ALDH9A1

5. HMR_4735, EC 4.2.1.17
   acrylyl-CoA + H2O <=> 3-hydroxypropionyl-CoA  (mitochondria)
   Genes: HADHA and EHHADH and ECHS1
   Evidence: PMID 10671535

6. HMR_7992, EC 1.4.3.6, 1.4.3.21, 1.4.3.22
   1,3-diaminopropane + H2O + O2 => 3-amino-propanal + H+ + H2O2 + NH3  (cytosol)
   Genes: AOC1 or AOC3 or AOC2

7. Aldehyde Dehydrogenase (NAD+) (HMR_4079), EC 1.2.1.3
   3-amino-propanal + H2O + NADP+ => beta-alanine + 2 H+ + NADPH  (cytosol)
   Genes: ALDH3A2 or ALDH2 or ALDH1B1 or ALDH9A1 or ALDH7A1

8. HMR_7993, EC 1.2.1.3
   3-amino-propanal + H2O + NAD+ => beta-alanine + 2 H+ + NADH  (cytosol)
   Genes: ALDH3A2 or ALDH2 or ALDH1B1 or ALDH9A1 or ALDH7A1

9. 1, 3-Diaminopropane:Oxygen Oxidoreductase (Deaminating) (13DAMPPOX), EC 1.4.3.6
   1,3-diaminopropane + H2O + O2 => 3-amino-propanal + H2O2 + NH4+  (cytosol)
   Genes: AOC1 or AOC3 or AOC2
   Evidence: PMID 15035803, 8920635, 9653080

Genes: ALDH3A2, ALDH2, ALDH1B1, ALDH9A1, ALDH7A1, UPB1, CARNS1, CNDP2, CNDP1, HADHA, EHHADH, ECHS1, AOC1, AOC3, AOC2